SRR9206341.asm1 (Gibbons-Lab/2021_microbiome_course_data): Iron uptake and metabolism
Organism: an organism or community that the file does not name
6 reactions and 4 genes.
The model file names no subsystems; reactions are grouped by the subsystem or pathway that their identifiers have in BiGG, VMH, KEGG or MetaCyc, so a group may be only a fragment of its pathway.

1. Iron transport from ferric dicitrate via ABC system  periplasm (FE3DCIT2abcpp)
   ATP [cytosol] + Fe(III)dicitrate [periplasm] + H2O [cytosol] → ADP [cytosol] + Fe(III)dicitrate [cytosol] + H+ [cytosol] + Phosphate [cytosol]
   Genes: k141_68_45 or (k141_51_354 and k141_51_355)

2. Ferric dicitrate chelation (FE3DCITCH)
   2 Citrate + Iron (Fe3+) ⇌ Fe(III)dicitrate  (cytosol)
   Genes: none (spontaneous)

3. Ferrypioverdine  Pputida specific  Ton dependent transport (FE3PYOVD2tonex)
   Ferrypyoverdine P putida KT2440 specific [extracellular space] + H+ [periplasm] → Ferrypyoverdine P putida KT2440 specific [periplasm] + H+ [cytosol]

4. Ferrypyoverdine  dissociation reduction  Pputida specific (FE3PYOVDDR2)
   2 Ferrypyoverdine P putida KT2440 specific + Reduced pyrroloquinoline-quinone ⇌ 2 Fe2+ + 2 H+ + Pyrroloquinoline-quinone + 2 Pyoverdine P putida specific  (periplasm)

5. Pyoverdine export system (PYOVD2tex)
   ATP [cytosol] + H2O [cytosol] + Pyoverdine P putida specific [periplasm] → ADP [cytosol] + H+ [cytosol] + Phosphate [cytosol] + Pyoverdine P putida specific [extracellular space]
   Genes: k141_44_183

6. Ferripyoverdine complex formation  P putida KT2440 specific (FE3PYOVDL2)
   Iron (Fe3+) + Pyoverdine P putida specific ⇌ Ferrypyoverdine P putida KT2440 specific  (extracellular space)
   Genes: none (spontaneous)